# Cysteine and methionine metabolism - Salinarchaeum sp. IM2453
KEGG pathway saim00270
Organism: Salinarchaeum sp. IM2453 (Prokaryotes > Archaea > Methanobacteriota > Salinarchaeum)
Projected from a reference pathway through KEGG orthologs, so not all of it need apply to this organism.
Class: Metabolism > Amino acid metabolism

[Cysteine biosynthesis, serine => cysteine (module M00021, complete in this genome)]
1) L-Serine <=> O-Acetyl-L-serine. L-Serine + Acetyl-CoA <=> O-Acetyl-L-serine + CoA (R00586, EC 2.3.1.30). Catalysed by serine O-acetyltransferase: K0C01_04465.
2) O-Acetyl-L-serine + Hydrogen sulfide => L-Cysteine. O-Acetyl-L-serine + Hydrogen sulfide <=> L-Cysteine + Acetate (R00897, EC 2.5.1.47). Catalysed by cysteine synthase: cysK (K0C01_06845), K0C01_06965, K0C01_08955.

[Methionine biosynthesis, aspartate => homoserine => methionine (module M00017, partly present)]
1) L-Aspartate => 4-Phospho-L-aspartate. ATP + L-Aspartate <=> ADP + 4-Phospho-L-aspartate (R00480, EC 2.7.2.4). Catalysed by aspartate kinase: K0C01_04875.
2) 4-Phospho-L-aspartate => L-Aspartate 4-semialdehyde. L-Aspartate 4-semialdehyde + Orthophosphate + NADP+ <=> 4-Phospho-L-aspartate + NADPH + H+ (R02291, EC 1.2.1.11). Catalysed by aspartate-semialdehyde dehydrogenase: asd (K0C01_08600).
3) L-Aspartate 4-semialdehyde <=> L-Homoserine. L-Homoserine + NAD+ <=> L-Aspartate 4-semialdehyde + NADH + H+ (R01773, EC 1.1.1.3). Catalysed by homoserine dehydrogenase: K0C01_01070. Alternatively: L-Homoserine + NADP+ <=> L-Aspartate 4-semialdehyde + NADPH + H+ (R01775, EC 1.1.1.3). Catalysed by homoserine dehydrogenase: K0C01_01070.
4) L-Homoserine <=> O-Succinyl-L-homoserine. Succinyl-CoA + L-Homoserine <=> CoA + O-Succinyl-L-homoserine (R01777, EC 2.3.1.46). Catalysed by homoserine O-acetyltransferase/O-succinyltransferase: metX (K0C01_04725).
5) O-Succinyl-L-homoserine => L-Cystathionine. Reaction R03260. No gene is listed for this step.
6) From the product of step 3: L-Homoserine => O-Phospho-L-homoserine. ATP + L-Homoserine <=> ADP + O-Phospho-L-homoserine (R01771, EC 2.7.1.39). Catalysed by homoserine kinase: K0C01_00220.
7) O-Phospho-L-homoserine => L-Cystathionine. Reaction R13363. No gene is listed for this step.
8) L-Cystathionine => L-Homocysteine. Reaction R01286. No gene is listed for this step.
9) L-Homocysteine => L-Methionine. 5-Methyltetrahydropteroyltri-L-glutamate + L-Homocysteine <=> Tetrahydropteroyltri-L-glutamate + L-Methionine (R04405, EC 2.1.1.14). Catalysed by 5-methyltetrahydropteroyltriglutamate--homocysteine methyltransferase: K0C01_01520, K0C01_01525, K0C01_07320.

[Methionine degradation (module M00035, partly present)]
1) L-Methionine => S-Adenosyl-L-methionine. Orthophosphate + Diphosphate + S-Adenosyl-L-methionine <=> ATP + L-Methionine + H2O (R00177, EC 2.5.1.6). Catalysed by S-adenosylmethionine synthetase: K0C01_04110.
2) S-Adenosyl-L-methionine => S-Adenosyl-L-homocysteine. Reaction R04858. No gene is listed for this step.
3) S-Adenosyl-L-homocysteine => L-Homocysteine. S-Adenosyl-L-homocysteine + H2O <=> Adenosine + L-Homocysteine (R00192, EC 3.13.2.1). Catalysed by adenosylhomocysteinase: K0C01_06945.
4) L-Serine + L-Homocysteine => L-Cystathionine. Reaction R01290. No gene is listed for this step.

[Further reactions]
  S-Methyl-5-thio-D-ribose 1-phosphate <=> S-Methyl-5-thio-D-ribulose 1-phosphate (R04420, EC 5.3.1.23). Catalysed by methylthioribose-1-phosphate isomerase: mtnA (K0C01_09335).
  Methanethiol => L-Methionine. O-Acetyl-L-homoserine + Methanethiol <=> L-Methionine + Acetate (R00651, EC 2.5.1.49). Catalysed by O-acetylhomoserine (thiol)-lyase: K0C01_04720, K0C01_08510.
  5'-Methylthioadenosine => 5'-S-Methyl-5'-thioinosine. 5'-Methylthioadenosine + H2O <=> 5'-S-Methyl-5'-thioinosine + Ammonia (R09660, EC 3.5.4.31). Catalysed by 5-methylthioadenosine/S-adenosylhomocysteine deaminase: K0C01_06940.
  S-Inosyl-L-homocysteine => S-Adenosyl-L-homocysteine. S-Adenosyl-L-homocysteine + H2O <=> S-Inosyl-L-homocysteine + Ammonia (R00193, EC 3.5.4.28). Catalysed by 5-methylthioadenosine/S-adenosylhomocysteine deaminase: K0C01_06940.
  L-Homoserine => O-Acetyl-L-homoserine. Acetyl-CoA + L-Homoserine <=> CoA + O-Acetyl-L-homoserine (R01776, EC 2.3.1.31). Catalysed by homoserine O-acetyltransferase/O-succinyltransferase: metX.
  O-Acetyl-L-homoserine => L-Homocysteine. O-Acetyl-L-homoserine + Hydrogen sulfide <=> L-Homocysteine + Acetate (R01287, EC 2.5.1.49). Catalysed by O-acetylhomoserine (thiol)-lyase: K0C01_04720, K0C01_08510.
  O-Acetyl-L-homoserine => L-Homocysteine. O-Acetyl-L-homoserine + Thiosulfate + Thioredoxin + H+ <=> L-Homocysteine + Sulfite + Thioredoxin disulfide + Acetate (R02026). Catalysed by O-acetylhomoserine (thiol)-lyase: K0C01_04720, K0C01_08510.
  2-Oxobutanoate <=> (S)-2-Aminobutanoate. (S)-2-Aminobutanoate + 2-Oxoglutarate <=> 2-Oxobutanoate + L-Glutamate (R10991, EC 2.6.1.42). Catalysed by branched-chain amino acid aminotransferase: K0C01_04795, K0C01_08075.
  3-Sulfino-L-alanine => 3-Sulfinylpyruvate. 3-Sulfino-L-alanine + 2-Oxoglutarate <=> 3-Sulfinylpyruvate + L-Glutamate (R02619, EC 2.6.1.1). Catalysed by aspartate aminotransferase: K0C01_01340, K0C01_06595.
  Mercaptopyruvate => Pyruvate. Mercaptopyruvate + Thioredoxin <=> Hydrogen sulfide + Pyruvate + Thioredoxin disulfide (R03105, EC 2.8.1.2). Catalysed by thiosulfate/3-mercaptopyruvate sulfurtransferase: K0C01_08865, K0C01_10610.
  L-Cysteine <=> Mercaptopyruvate. L-Cysteine + 2-Oxoglutarate <=> Mercaptopyruvate + Glutamate (R00896, EC 2.6.1.1). Catalysed by aspartate aminotransferase: K0C01_01340, K0C01_06595.
  L-Cysteate <=> 3-Sulfopyruvate. L-Cysteate + 2-Oxoglutarate <=> 3-Sulfopyruvate + L-Glutamate (R02433, EC 2.6.1.1). Catalysed by aspartate aminotransferase: K0C01_01340, K0C01_06595.
  3-Phosphonooxypyruvate <=> 3-Phospho-D-glycerate. 3-Phospho-D-glycerate + NAD+ <=> 3-Phosphonooxypyruvate + NADH + H+ (R01513, EC 1.1.1.95). Catalysed by D-3-phosphoglycerate dehydrogenase / 2-oxoglutarate reductase: serA (K0C01_04490).
  O-Phospho-L-serine => L-Cysteine. O-Phospho-L-serine + Hydrogen sulfide <=> L-Cysteine + Orthophosphate (R07274, EC 2.5.1.47). Catalysed by cysteine synthase: cysK, K0C01_06965, K0C01_08955.
  (2R)-3-Sulfolactate <=> 3-Sulfopyruvate. (2R)-3-Sulfolactate + NAD+ <=> 3-Sulfopyruvate + NADH + H+ (R07136, EC 1.1.1.37). Catalysed by malate dehydrogenase: K0C01_04030.

[Modules complete in this genome]
  Cysteine biosynthesis, serine => cysteine (M00021)
